KBase model GCF_000153485.2: Cysteine and methionine metabolism
Organism: Psychroflexus torquis ATCC 700755
14 reactions and 12 genes.
The model file names no subsystems; reactions are grouped by the subsystem or pathway that their identifiers have in BiGG, VMH, KEGG or MetaCyc, so a group may be only a fragment of its pathway.

1. acetyl-CoA:L-serine O-acetyltransferase (rxn00423_c0), EC 2.3.1.30
   Acetyl-CoA + L-Serine → CoA + O-Acetyl-L-serine  (cytosol)
   Genes: P700755_RS17940 and P700755_RS09530
   KEGG R00586

2. O3-acetyl-L-serine:hydrogen-sulfide 2-amino-2-carboxyethyltransferase (rxn00649_c0), EC 2.5.1.47, 2.5.1.65
   H2S + O-Acetyl-L-serine → Acetate + L-Cysteine  (cytosol)
   Genes: P700755_RS17945
   KEGG R00897

3. L-Cysteine hydrogen-sulfide-lyase (deaminating; pyruvate-forming) (rxn00566_c0), EC 4.1.99.1, 4.4.1.1, 4.4.1.28
   H2O + L-Cysteine → NH3 + Pyruvate + H+ + H2S  (cytosol)
   Genes: P700755_RS16425
   KEGG R00782

4. O4-succinyl-L-homoserine:hydrogen sulfide S-(3-amino-3-carboxypropyl)transferase (rxn05957_c0), EC 2.5.1.-, 2.5.1.48
   H2S + O-Succinyl-L-homoserine → Succinate + Homocysteine  (cytosol)
   Genes: P700755_RS06205
   KEGG R01288

5. S-Adenosyl-L-homocysteine hydrolase (rxn00141_c0), EC 3.3.1.1
   H2O + S-Adenosyl-homocysteine ⇌ Homocysteine + Adenosine  (cytosol)
   Genes: P700755_RS04835
   KEGG R00192

6. 5-Methyltetrahydrofolate:L-homocysteine S-methyltransferase (rxn00693_c0), EC 2.1.1.13
   Homocysteine + 5-Methyltetrahydrofolate → L-Methionine + Tetrahydrofolate  (cytosol)
   KEGG R00946

7. ATP:L-methionine S-adenosyltransferase (rxn00126_c0), EC 2.5.1.6
   H2O + ATP + L-Methionine → Phosphate + PPi + S-Adenosyl-L-methionine + H+  (cytosol)
   Genes: P700755_RS03110
   KEGG R00177

8. S-adenosyl-L-methionine carboxy-lyase [(5-deoxy-5-adenosyl)(3-aminopropyl)methylsulfonium-forming] (rxn00127_c0), EC 4.1.1.50
   S-Adenosyl-L-methionine + H+ → CO2 + S-Adenosylmethioninamine  (cytosol)
   KEGG R00178

9. S-Adenosylmethioninamine:putrescine 3-aminopropyltransferase (rxn01406_c0), EC 2.5.1.16
   Putrescine + S-Adenosylmethioninamine → H+ + 5-Methylthioadenosine + Spermidine  (cytosol)
   Genes: P700755_RS01040
   KEGG R01920

10. L-methionine:oxidized-thioredoxin S-oxidoreductase (rxn06077_c0), EC 1.8.4.13, 1.8.4.14
   H2O + L-Methionine + trdox ⇌ L-Methionine S-oxide + trdrd  (cytosol)
   Genes: P700755_RS17840 and P700755_RS15195
   KEGG R02025

11. O-acetyl-L-homoserine acetate-lyase (L-homocysteine forming) (rxn06078_c0)
   H2S2O3 + O-Acetyl-L-homoserine + trdrd → Acetate + H+ + Sulfite + Homocysteine + trdox  (cytosol)
   Genes: P700755_RS06205
   KEGG R02026

12. O-acetyl-L-homoserine:hydrogen sulfide S-(3-amino-3-carboxypropyl)transferase (rxn00952_c0), EC 2.5.1.49, 4.2.99.10
   H2S + O-Acetyl-L-homoserine → Acetate + Homocysteine  (cytosol)
   Genes: P700755_RS06205
   KEGG R01287

13. ATP:S5-methyl-5-thio-D-ribose 1-phosphotransferase (rxn02894_c0), EC 2.7.1.100
   ATP + 5-Methylthio-D-ribose ⇌ ADP + H+ + methylthioribose-1-phosphate  (cytosol)
   Genes: P700755_RS09860
   KEGG R04143

14. Acetyl-CoA:L-homoserine O-acetyltransferase (rxn01303_c0), EC 2.3.1.31
   Acetyl-CoA + L-Homoserine → CoA + O-Acetyl-L-homoserine  (cytosol)
   Genes: P700755_RS06195
   KEGG R01776